Path2Models BMID000000141890: Limonene and pinene degradation
Organism: Bacillus pseudofirmus (strain OF4)
1 reaction and 5 genes.
The model assigns no subsystems; reactions are grouped by the KEGG pathway of their KEGG reaction, so a group may be only a fragment of its pathway. Arrows are two-way because the pipeline did not curate directions.

- H2O + perillyl aldehyde + NAD(+) <=> 2 H(+) + NADH(2-) + perillate in the intracellular. Aldehyde:NAD+ oxidoreductase (EC 1.2.1.3), encoded by BpOF4_10305 or BpOF4_10520 or BpOF4_12550 or BpOF4_16920 or BpOF4_21524.

Genes: BpOF4_10305, BpOF4_10520, BpOF4_12550, BpOF4_16920, BpOF4_21524